One subsystem of 17428 (SBRG/Pseudomonas_putida_GEMs), a genome-scale metabolic model of an organism or community that the file does not name: 16 reactions and 13 genes.
The model file names no subsystems; reactions are grouped by the subsystem or pathway that their identifiers have in BiGG, VMH, KEGG or MetaCyc, so a group may be only a fragment of its pathway.

- H2O + H+ + 2,3,4,5-Tetrahydropyridine-2-carboxylate <=> L 2 Aminoadipate 6 semialdehyde in the cytosol. 2 Aminoadipate 6 semialdehyde (EC 1.2.1.31, 1.4.1.18), encoded by PP_s0001.
- 1,5-Diaminopentane + 2-Oxoglutarate => L-Glutamate + H2O + H+ + Piperideine in the cytosol. Cadaverine aminotranferase, no gene assigned.
- 5-Aminopentanoate + 2-Oxoglutarate <=> L-Glutamate + 5-Oxopentanoate in the cytosol. 5 aminopentanoate2 oxoglutarate aminotransferase (EC 2.6.1.48), encoded by PP_0214.
- H2O + Nicotinamide adenine dinucleotide + 5-Oxopentanoate <=> Glutarate + 2 H+ + Nicotinamide adenine dinucleotide - reduced in the cytosol. glutarate semialdehydeNAD oxidoreductase (EC 1.2.1.20), encoded by PP_0213.
- ATP + Coenzyme A + Glutarate => ADP + Glutaryl-CoA mitochondria + Phosphate in the cytosol. glutaryl CoA synthetase (EC 6.2.1.6), no gene assigned.
- Flavin adenine dinucleotide oxidized + Glutaryl-CoA mitochondria + H+ => Crotonoyl-CoA + CO2 + Flavin adenine dinucleotide reduced in the cytosol. glutaryl CoA dehydrogenase citosol (EC 1.3.99.7), encoded by PP_0158.
- 2-Oxoglutarate + Glutarate + O2 => (S)-2-Hydroxyglutarate + CO2 + Succinate in the cytosol. glutarate hydroxylase, encoded by PP_2909.
- 2 H2O + Nicotinamide adenine dinucleotide + Piperideine => 5-Aminopentanoate + H+ + Nicotinamide adenine dinucleotide - reduced in the cytosol. Piperideine dehydrogenase (EC 1.5.1), no gene assigned.
- Flavin adenine dinucleotide oxidized + H2O + D-Lysine => 6-Amino-2-oxohexanoate + Flavin adenine dinucleotide reduced + Ammonium in the cytosol. D Amino acid dehydrogenase (EC 1.4.99.1), encoded by PP_3596 or PP_5270 or PP_2246.
- 6-Amino-2-oxohexanoate <=> Delta1-Piperideine-2-carboxylate + H2O in the cytosol. 6 Amino 2 oxohexanoate cyclation, encoded by PP_s0001.
- Delta1-Piperideine-2-carboxylate + H+ + Nicotinamide adenine dinucleotide phosphate - reduced => L-pipecolic acid; piperidine-2-carboxylic acid + Nicotinamide adenine dinucleotide phosphate in the cytosol. L PipecolateNADP 2 oxidoreductase (EC 1.5.1.21), encoded by PP_3591.
- 2-Oxoglutarate + D-Lysine <=> 6-Amino-2-oxohexanoate + D-Glutamate in the cytosol. D Lysine2 oxoglutarate aminotransferase, encoded by PP_3590.
- D-Lysine + Pyruvate <=> 6-Amino-2-oxohexanoate + D-Alanine in the cytosol. D Lysinepyruvate aminotransferase, encoded by PP_3590.
- L-Lysine + O2 => 5-Aminopentanamide + CO2 + H2O + H+ in the cytosol. lysine oxygenase (EC 1.13.12.2), encoded by PP_0383.
- 5-Aminopentanamide + H2O + H+ => 5-Aminopentanoate + Ammonium in the cytosol. 5 aminopentanamide amidohydrolase (EC 3.5.1.30), encoded by PP_0382.
- 2 Oxoadipate + H+ + Lipoamide => S-Glutaryldihydrolipoamide + CO2 in the cytosol. 2 Oxoadipatelipoamde 2 oxidoreductase decarboxylating and acceptor succinylating (EC 1.2.4.2), encoded by PP_4188.

Subsystem: Lysine metabolism